Lactobacillus agilis strain UMNLA5 (Tjmoutinho/Lactobacillus): Peptidoglycan biosynthesis
Organism: Ligilactobacillus agilis
7 reactions and 6 genes.
The model file names no subsystems; reactions are grouped by the subsystem or pathway that their identifiers have in BiGG, VMH, KEGG or MetaCyc, so a group may be only a fragment of its pathway.

- ATP + L-Lysine + UDP-N-acetylmuramoyl-L-alanyl-D-glutamate ⇌ ADP + Phosphate + H+ + UDP-N-acetylmuramoyl-L-alanyl-D-glutamyl-L-lysine in the cytosol. UDP-N-acetylmuramoyl-L-alanyl-D-glutamate:L-lysine gamma-ligase (ADP-forming) (EC 6.3.2.7), encoded by 1601_._16_._peg_._1303.
- H2O + Bactoprenyl diphosphate → Phosphate + 2 H+ + Undecaprenylphosphate in the cytosol. Undecaprenyl-diphosphate phosphohydrolase (EC 3.6.1.27), encoded by 1601_._16_._peg_._1942 or 1601_._16_._peg_._423.
- Undecaprenylphosphate + UDPMurAc(oyl-L-Ala-D-gamma-Glu-L-Lys-D-Ala-D-Ala) ⇌ UMP + MurAc(oyl-L-Ala-D-gamma-Glu-L-Lys-D-Ala-D-Ala)-diphospho- undecaprenol in the cytosol. UDPMurAc(oyl-L-Ala-D-gamma-Glu-L-Lys-D-Ala-D-Ala):undecaprenyl-phosphate phospho-N-acetylmuramoyl-pentapeptide-transferase (EC 2.7.8.13), encoded by 1601_._16_._peg_._1048.
- Undecaprenylphosphate + UDP-N-acetylmuramoyl-L-alanyl-D-glutamyl-6-carboxy-L-lysyl-D-alanyl- D-alanine ⇌ UMP + Undecaprenyl-diphospho-N-acetylmuramoyl-L-alanyl-D-glutamyl-meso-2-6-diaminopimeloyl-D-alanyl-D-alanine in the cytosol. UDP-N-acetylmuramoyl-L-alanyl-gamma-D-glutamyl-meso-2,6-diaminopimeloyl-D-alanyl-D-alanine:undecaprenyl-phosphate phospho-N-acetylmuramoyl-pentapeptide-transferase (EC 2.7.8.13), encoded by 1601_._16_._peg_._1048.
- UDP-N-acetylglucosamine + Undecaprenyl-diphospho-N-acetylmuramoyl-L-alanyl-D-glutamyl-meso-2-6-diaminopimeloyl-D-alanyl-D-alanine ⇌ UDP + Undecaprenyl-diphospho-N-acetylmuramoyl--N-acetylglucosamine-L-ala-D-glu-meso-2-6-diaminopimeloyl-D-ala-D-ala in the cytosol. UDP-N-acetyl-D-glucosamine:undecaprenyl-diphospho-N-acetylmuramoyl-L-alanyl-gamma-D-glutamyl-meso-2,6-diaminopimeloyl-D-alanyl-D-alanine 4-beta-N-acetylglucosaminlytransferase (EC 2.4.1.227), encoded by 1601_._16_._peg_._1046.
- UDP-N-acetylglucosamine + MurAc(oyl-L-Ala-D-gamma-Glu-L-Lys-D-Ala-D-Ala)-diphospho- undecaprenol ⇌ UDP + Undecaprenyl-diphospho-N-acetylmuramoyl-(N-acetylglucosamine)-L-alanyl-gamma-D-glutamyl-L-lysyl-D-alanyl-D-alanine in the cytosol. UDP-N-acetyl-D-glucosamine:N-acetyl-alpha-D-muramyl(oyl-L-Ala-gamma-D-Glu-L-Lys-D-Ala-D-Ala)-diphosphoundecaprenol 4-beta-N-acetylglucosaminlytransferase (EC 2.4.1.227), encoded by 1601_._16_._peg_._1046.
- ATP + NH3 + Undecaprenyl-diphospho-N-acetylmuramoyl-(N-acetylglucosamine)-L-alanyl-gamma-D-glutamyl-L-lysyl-D-alanyl-D-alanine → ADP + Phosphate + H+ + Undecaprenyl-diphospho-N-acetylmuramoyl-(N-acetylglucosamine)-L-alanyl-D-isoglutaminyl-L-lysyl-D-alanyl-D-alanine in the cytosol. Undecaprenyl-diphospho-N-acetylmuramoyl-(N-acetylglucosamine)-L-alanyl-gamma-D-glutamyl-L-lysyl-D-alanyl-D-alanine:ammonia ligase (ADP-forming) (EC 6.3.5.-), encoded by 1601_._16_._peg_._1292.